Sulfur cycle - Sphingomonas qomolangmaensis
KEGG pathway sqo01320
Organism: Sphingomonas qomolangmaensis (Prokaryotes > Bacteria > Alphaproteobacteria > Sphingomonas)
The steps and any description are KEGG's general ones. This genome's genes are matched to them by orthology.
Class: Pathway map

Assimilatory sulfate reduction, sulfate => H2S (module M00176, partly present)
1. Sulfate => Adenylyl sulfate. ATP + Sulfate <=> Diphosphate + Adenylyl sulfate (R00529, EC 2.7.7.4). Catalysed by bifunctional enzyme CysN/CysC: cysN (NMP03_01825); sulfate adenylyltransferase subunit 2: cysD (NMP03_01830).
2. Adenylyl sulfate => 3'-Phosphoadenylyl sulfate. ATP + Adenylyl sulfate <=> ADP + 3'-Phosphoadenylyl sulfate (R00509, EC 2.7.1.25). Catalysed by bifunctional enzyme CysN/CysC: cysN.
3. 3'-Phosphoadenylyl sulfate => Sulfite. Thioredoxin + 3'-Phosphoadenylyl sulfate <=> Thioredoxin disulfide + Sulfite + Adenosine 3',5'-bisphosphate (R02021, EC 1.8.4.8). Catalysed by phosphoadenosine phosphosulfate reductase: NMP03_02425.
4. Sulfite => Hydrogen sulfide. Hydrogen sulfide + 3 NADP+ + 3 H2O <=> Sulfite + 3 NADPH + 3 H+ (R00858, EC 1.8.1.2). Catalysed by sulfite reductase (NADPH) hemoprotein beta-component: NMP03_02435.

Further reactions
Hydrogen sulfide => L-Cysteine. O-Acetyl-L-serine + Hydrogen sulfide <=> L-Cysteine + Acetate (R00897, EC 2.5.1.47). Catalysed by cysteine synthase: NMP03_00620, cysK (NMP03_05825).

Modules complete in this genome
Cysteine biosynthesis, serine => cysteine (M00021)
